Fatty acid degradation in Corynebacterium resistens (strain DSM 45100 / JCM 12819 / GTC 2026)
Subsystem of Path2Models BMID000000140342, a genome-scale metabolic model of Corynebacterium resistens (strain DSM 45100 / JCM 12819 / GTC 2026). It holds 29 reactions and 30 genes.
The model assigns no subsystems; reactions are grouped by the KEGG pathway of their KEGG reaction, so a group may be only a fragment of its pathway. Arrows are two-way because the pipeline did not curate directions.

1. (S)-3-Hydroxybutanoyl-CoA hydro-lyase, EC 4.2.1.-, 4.2.1.116, 4.2.1.17, 4.2.1.55
   H2O + crotonoyl-CoA(4-) <-> (S)-3-hydroxybutanoyl-CoA(4-)  (intracellular)
   Genes: CRES_0096 or CRES_0343 or CRES_0562 or MetaCyc_GIVW_1712_MONOMER

2. (S)-3-Hydroxybutanoyl-CoA:NAD+ oxidoreductase, EC 1.1.1.157, 1.1.1.211, 1.1.1.35
   H(+) + NADH(2-) + acetoacetyl-CoA(4-) <-> (S)-3-hydroxybutanoyl-CoA(4-) + NAD(+)  (intracellular)
   Genes: CRES_0562 or CRES_0666

3. (S)-3-Hydroxybutanoyl-CoA 3-epimerase, EC 5.1.2.3
   (R)-3-hydroxybutanoyl-CoA(4-) <-> (S)-3-hydroxybutanoyl-CoA(4-)  (intracellular)
   Genes: CRES_0562 or MetaCyc_GIVW_579_MONOMER

4. (S)-hydroxyhexanoyl-CoA:NAD+ oxidoreductase, EC 1.1.1.211, 1.1.1.35
   H(+) + NADH(2-) + 3-oxohexanoyl-CoA <-> (S)-3-hydroxyhexanoyl-CoA + NAD(+)  (intracellular)
   Genes: CRES_0562

5. (S)-Hydroxyhexanoyl-CoA hydro-lyase, EC 4.2.1.-, 4.2.1.17, 4.2.1.74
   H2O + trans-hex-2-enoyl-CoA <-> (S)-3-hydroxyhexanoyl-CoA  (intracellular)
   Genes: CRES_0096 or CRES_0343 or CRES_0562

6. (S)-hydroxyoctanoyl-CoA:NAD+ oxidoreductase, EC 1.1.1.211, 1.1.1.35
   H(+) + NADH(2-) + 3-oxooctanoyl-CoA <-> (S)-3-hydroxyoctanoyl-CoA + NAD(+)  (intracellular)
   Genes: CRES_0562

7. (S)-Hydroxyoctanoyl-CoA hydro-lyase, EC 4.2.1.17, 4.2.1.74
   H2O + trans-oct-2-enoyl-CoA <-> (S)-3-hydroxyoctanoyl-CoA  (intracellular)
   Genes: CRES_0096 or CRES_0343 or CRES_0562

8. (S)-hydroxydecanoyl-CoA:NAD+ oxidoreductase, EC 1.1.1.211, 1.1.1.35
   H(+) + NADH(2-) + 3-oxodecanoyl-CoA <-> (S)-3-hydroxydecanoyl-CoA + NAD(+)  (intracellular)
   Genes: CRES_0562

9. (S)-Hydroxydecanoyl-CoA hydro-lyase, EC 4.2.1.17, 4.2.1.74
   H2O + trans-dec-2-enoyl-CoA <-> (S)-3-hydroxydecanoyl-CoA  (intracellular)
   Genes: CRES_0096 or CRES_0343 or CRES_0562 or MetaCyc_GIVW_1712_MONOMER

10. (S)-3-hydroxydodecanoyl-CoA:NAD+ oxidoreductase, EC 1.1.1.211, 1.1.1.35
   H(+) + NADH(2-) + 3-oxolauroyl-CoA <-> (S)-3-hydroxylauroyl-CoA + NAD(+)  (intracellular)
   Genes: CRES_0562

11. (S)-3-Hydroxydodecanoyl-CoA hydro-lyase, EC 4.2.1.17, 4.2.1.74
   H2O + trans-dodec-2-enoyl-CoA(4-) <-> (S)-3-hydroxylauroyl-CoA  (intracellular)
   Genes: CRES_0096 or CRES_0343 or CRES_0562

12. primary_alcohol:NAD+ oxidoreductase, EC 1.1.1.1, 1.1.1.71
   H(+) + NADH(2-) + aldehyde <-> NAD(+) + a primary alcohol  (intracellular)
   Genes: CRES_1157 or MetaCyc_GIVW_1182_MONOMER

13. (S)-3-Hydroxytetradecanoyl-CoA:NAD+ oxidoreductase, EC 1.1.1.211, 1.1.1.35
   H(+) + NADH(2-) + 3-oxotetradecanoyl-CoA <-> (S)-3-hydroxytetradecanoyl-CoA + NAD(+)  (intracellular)
   Genes: CRES_0562

14. (S)-3-Hydroxytetradecanoyl-CoA hydro-lyase, EC 4.2.1.17, 4.2.1.74
   H2O + trans-tetradec-2-enoyl-CoA <-> (S)-3-hydroxytetradecanoyl-CoA  (intracellular)
   Genes: CRES_0096 or CRES_0343 or CRES_0562

15. (S)-3-Hydroxyhexadecanoyl-CoA:NAD+ oxidoreductase, EC 1.1.1.211, 1.1.1.35
   H(+) + NADH(2-) + 3-oxopalmitoyl-CoA(4-) <-> NAD(+) + (S)-3-hydroxypalmitoyl-CoA  (intracellular)
   Genes: CRES_0562

16. (S)-3-Hydroxyhexadecanoyl-CoA hydro-lyase, EC 4.2.1.17, 4.2.1.74
   H2O + (E)-hexadec-2-enoyl-CoA <-> (S)-3-hydroxypalmitoyl-CoA  (intracellular)
   Genes: CRES_0096 or CRES_0343 or CRES_0562

17. Aldehyde:NAD+ oxidoreductase, EC 1.2.1.3, 1.2.1.5
   H2O + aldehyde + NAD(+) <-> 2 H(+) + NADH(2-) + fatty acid anion  (intracellular)
   Genes: MetaCyc_GIVW_33_MONOMER or MetaCyc_GIVW_1800_MONOMER or MetaCyc_GIVW_312_MONOMER

18. cis,cis-3,6-Dodecadienoyl-CoA delta3-cis-delta2-trans-isomerase, EC 5.3.3.8
   trans,cis-Lauro-2,6-dienoyl-CoA <-> cis,cis-3,6-Dodecadienoyl-CoA  (intracellular)
   Genes: CRES_0562

19. butanoyl-CoA:acetyl-CoA C-butanoyltransferase, EC 2.3.1.155, 2.3.1.16, 2.3.1.9
   CoA + 3-oxohexanoyl-CoA <-> acetyl-CoA(4-) + butanoyl-CoA  (intracellular)
   Genes: CRES_0563 or CRES_0919 or CRES_1674

20. Acetyl-CoA:acetyl-CoA C-acetyltransferase, EC 2.3.1.16, 2.3.1.9
   CoA + acetoacetyl-CoA(4-) <-> 2 acetyl-CoA(4-)  (intracellular)
   Genes: CRES_0563 or CRES_0919 or CRES_1674

21. Butanoyl-CoA:oxygen 2-oxidoreductase, EC 1.3.3.6, 1.3.8.1, 1.3.8.7, 1.3.99.-, 1.3.99.2, 1.3.99.3
   H(+) + crotonoyl-CoA(4-) + FADH2 <-> H(+) + butanoyl-CoA + FAD  (intracellular)
   Genes: CRES_1991

22. Glutaryl-CoA:(acceptor) 2,3-oxidoreductase (decarboxylating), EC 1.3.8.6, 1.3.99.7
   H(+) + CO(2) + crotonoyl-CoA(4-) + FADH2 <-> 2 H(+) + glutaryl-CoA(5-) + FAD  (intracellular)
   Genes: CRES_0303

23. Palmitate:CoA ligase (AMP-forming), EC 6.2.1.12, 6.2.1.3
   diphosphate(3-) + AMP + palmitoyl-CoA <-> palmitate + CoA + ATP  (intracellular)
   Genes: CRES_0674 or CRES_1965 or CRES_2107 or MetaCyc_GIVW_20_MONOMER or MetaCyc_GIVW_22_MONOMER or MetaCyc_GIVW_216_MONOMER or MetaCyc_GIVW_434_MONOMER or MetaCyc_GIVW_552_MONOMER or MetaCyc_GIVW_555_MONOMER or MetaCyc_GIVW_692_MONOMER or MetaCyc_GIVW_1463_MONOMER or MetaCyc_GIVW_1710_MONOMER or MetaCyc_GIVW_2006_MONOMER or MetaCyc_GIVW_2156_MONOMER

24. Hexanoyl-CoA:(acceptor) 2,3-oxidoreductase, EC 1.3.3.6, 1.3.8.1, 1.3.8.7, 1.3.8.8, 1.3.99.-, 1.3.99.13, 1.3.99.2, 1.3.99.3
   H(+) + FADH2 + trans-hex-2-enoyl-CoA <-> H(+) + hexanoyl-CoA + FAD  (intracellular)
   Genes: CRES_1991

25. Octanoyl-CoA:oxygen 2-oxidoreductase, EC 1.3.3.6, 1.3.8.7, 1.3.8.8, 1.3.99.-, 1.3.99.13, 1.3.99.3
   H(+) + octanoyl-CoA(4-) + FAD <-> H(+) + FADH2 + trans-oct-2-enoyl-CoA  (intracellular)
   Genes: CRES_1991

26. Decanoyl-CoA:(acceptor) 2,3-oxidoreductase, EC 1.3.3.6, 1.3.8.7, 1.3.8.8, 1.3.99.-, 1.3.99.13, 1.3.99.3
   H(+) + FADH2 + trans-dec-2-enoyl-CoA <-> H(+) + decanoyl-CoA + FAD  (intracellular)
   Genes: CRES_1991

27. Lauroyl-CoA:(acceptor) 2,3-oxidoreductase, EC 1.3.3.6, 1.3.8.7, 1.3.8.8, 1.3.99.-, 1.3.99.13, 1.3.99.3
   H(+) + lauroyl-CoA(4-) + FAD <-> H(+) + FADH2 + trans-dodec-2-enoyl-CoA(4-)  (intracellular)
   Genes: CRES_1991

28. Tetradecanoyl-CoA:(acceptor) 2,3-oxidoreductase, EC 1.3.3.6, 1.3.8.7, 1.3.8.8, 1.3.8.9, 1.3.99.-, 1.3.99.13, 1.3.99.3
   H(+) + myristoyl-CoA(4-) + FAD <-> H(+) + FADH2 + trans-tetradec-2-enoyl-CoA  (intracellular)
   Genes: CRES_1991

29. Palmitoyl-CoA:oxygen 2-oxidoreductase, EC 1.3.3.6, 1.3.8.7, 1.3.8.8, 1.3.8.9, 1.3.99.-, 1.3.99.13, 1.3.99.3
   H(+) + palmitoyl-CoA + FAD <-> H(+) + FADH2 + (E)-hexadec-2-enoyl-CoA  (intracellular)
   Genes: CRES_1991